One subsystem of AGORA2 Salmonella enterica subsp enterica serovar Montevideo str IA 2010008286, a genome-scale metabolic model of Salmonella enterica subsp enterica serovar Montevideo str IA 2010008286, version 2.01: 35 reactions and 22 genes.

reaction | equation | compartment | EC | gene rule | PMID
Ethanolamine ammonia-lyase | Ethanolamine → Acetaldehyde + Ammonium | cytosol | 4.3.1.7 | SEEM8286_RS35355 or SEEM8286_RS35360 | -
glucosamine-1-phosphate N-acetyltransferase | Acetyl-CoA + D-Glucosamine 1-phosphate → N-Acetyl-D-glucosamine 1-phosphate + Coenzyme A + proton | cytosol | 2.3.1.157 | 882868.3.3063_5_4.peg | -
glutamine synthetase (uaaAgld) | ATP + Ammonium + Undecaprenyl-diphospho-N-acetylmuramoyl-(N-acetylglucosamine)-L-alanyl-D-glutamyl-L-lysyl-D-alanyl-D-alanine → ADP + proton + hydrogenphosphate + Undecaprenyl-diphospho-N-acetylmuramoyl-(N-acetylglucosamine)-L-alanyl-D-glutaminyl-L-lysyl-D-alanyl-D-alanine | cytosol | 6.3.1.2 | SEEM8286_RS37240 | -
Hexadecanoyl(palmitoyl)-glycerol-3-phosphate O-acyltransferase | Glycerol 3-phosphate + fa6coa,Iso-C16:0 CoA Isohexadecanoyl-CoA ⇌ 1-hexadecanoyl-sn-glycerol 3-phosphate + Coenzyme A | cytosol | - | SEEM8286_RS23820 or (SEEM8286_RS27735 and SEEM8286_RS39960) | -
phosphoglucosamine mutase | D-Glucosamine 1-phosphate ⇌ D-Glucosamine 6-phosphate | cytosol | 5.4.2.10 | 882868.3.829_3.peg | -
Stearoyl-glycerol-3-phosphate O-acyltransferase | Glycerol 3-phosphate + Stearoyl-CoA (n-C18:0CoA) → 1-octadecanoyl-sn-glycerol 3-phosphate + Coenzyme A | cytosol | - | SEEM8286_RS23820 or (SEEM8286_RS27735 and SEEM8286_RS39960) | -
Tetradecanoyl-CoA(myristoyl)-glycerol-3-phosphate O-acyltransferase | Glycerol 3-phosphate + Tetradecanoyl-CoA (n-C14:0CoA) ⇌ 1-tetradecanoyl-sn-glycerol 3-phosphate + Coenzyme A | cytosol | - | SEEM8286_RS23820 or (SEEM8286_RS27735 and SEEM8286_RS39960) | -
dTDP-4-amino-4,6-dideoxy-D-glucose transaminase | dTDP-4-dehydro-6-deoxy-alpha-D-glucose(2-) + L-glutamate → 2-Oxoglutarate + dTDP-4-amino-4,6-dideoxy-D-galactose | cytosol | 2.6.1.59 | SEEM8286_RS37475 | -
dTDP-4-amino-4,6-dideoxy-D-glucose acetyltransferase | Acetyl-CoA + dTDP-4-amino-4,6-dideoxy-D-galactose → Coenzyme A + dTDP-4-acetamido-4,6-dideoxy-D-galactose + proton | cytosol | 2.3.1.210 | SEEM8286_RS37470 | -
DTDP-4-Dehydrorhamnose 3, 5-Epimerase | dTDP-4-dehydro-6-deoxy-alpha-D-glucose(2-) → dTDP-4-dehydro-6-deoxy-L-mannose(2-) | cytosol | 5.1.3.13 | - | -
myristoyl-lipoteichoic acid synthesis (n=24), linked, N-acetylglucosamine substituted | Myristoyllipoteichoic acid (n=24), linked, unsubstituted + 24 UDP-N-acetyl-alpha-D-glucosamine(2-) ⇌ 24 proton + Myristoyllipoteichoic acid (n=24), linked, N-acetyl-D-glucosamine + 24 UDP | cytosol | 2.7.8.- | SEEM8286_RS37440 | -
palmitoyl-lipoteichoic acid synthesis (n=24), linked, N-acetylglucosamine substituted | Palmitoyllipoteichoic acid (n=24), linked, unsubstituted + 24 UDP-N-acetyl-alpha-D-glucosamine(2-) ⇌ 24 proton + Palmitoyllipoteichoic acid (n=24), linked, N-acetyl-D-glucosamine + 24 UDP | cytosol | 2.7.8.- | SEEM8286_RS37440 | -
stearoyl-lipoteichoic acid synthesis (n=24), linked, N-acetylglucosamine substituted | Stearoyllipoteichoic acid (n=24), linked, unsubstituted + 24 UDP-N-acetyl-alpha-D-glucosamine(2-) ⇌ 24 proton + Stearoyllipoteichoic acid (n=24), linked, N-acetyl-D-glucosamine + 24 UDP | cytosol | 2.7.8.- | SEEM8286_RS37440 | -
anteisopentadecanoyl-lipoteichoic acid synthesis (n=24), linked, N-acetylglucosamine substituted | Anteisopentadecanoyllipoteichoic acid (n=24), linked, unsubstituted + 24 UDP-N-acetyl-alpha-D-glucosamine(2-) ⇌ Anteisopentadecanoyllipoteichoic acid (n=24), linked, N-acetyl-D-glucosamine + 24 proton + 24 UDP | cytosol | 2.7.8.- | SEEM8286_RS37440 | -
anteisoheptadecanoyl-lipoteichoic acid synthesis (n=24), linked, N-acetylglucosamine substituted | Anteisoheptadecanoyllipoteichoic acid (n=24), linked, unsubstituted + 24 UDP-N-acetyl-alpha-D-glucosamine(2-) ⇌ Anteisoheptadecanoyllipoteichoic acid (n=24), linked, N-acetyl-D-glucosamine + 24 proton + 24 UDP | cytosol | 2.7.8.- | SEEM8286_RS37440 | -
isotetradecanoyl-lipoteichoic acid synthesis (n=24), linked, N-acetylglucosamine substituted | Isotetradecanoyllipoteichoic acid (n=24), linked, unsubstituted + 24 UDP-N-acetyl-alpha-D-glucosamine(2-) ⇌ 24 proton + Isotetradecanoyllipoteichoic acid (n=24), linked, N-acetyl-D-glucosamine + 24 UDP | cytosol | 2.7.8.- | SEEM8286_RS37440 | -
isopentadecanoyl-lipoteichoic acid synthesis (n=24), linked, N-acetylglucosamine substituted | Isopentadecanoyllipoteichoic acid (n=24), linked, unsubstituted + 24 UDP-N-acetyl-alpha-D-glucosamine(2-) ⇌ 24 proton + Isopentadecanoyllipoteichoic acid (n=24), linked, N-acetyl-D-glucosamine + 24 UDP | cytosol | 2.7.8.- | SEEM8286_RS37440 | -
isohexadecanoyl-lipoteichoic acid synthesis (n=24), linked, N-acetylglucosamine substituted | Isohexadecanoyllipoteichoic acid (n=24), linked, unsubstituted + 24 UDP-N-acetyl-alpha-D-glucosamine(2-) ⇌ 24 proton + Isohexadecanoyllipoteichoic acid (n=24), linked, N-acetyl-D-glucosamine + 24 UDP | cytosol | 2.7.8.- | SEEM8286_RS37440 | -
isoheptadecanoyl-lipoteichoic acid synthesis (n=24), linked, N-acetylglucosamine substituted | Isoheptadecanoyllipoteichoic acid (n=24), linked, unsubstituted + 24 UDP-N-acetyl-alpha-D-glucosamine(2-) ⇌ 24 proton + Isoheptadecanoyllipoteichoic acid (n=24), linked, N-acetyl-D-glucosamine + 24 UDP | cytosol | 2.7.8.- | SEEM8286_RS37440 | -
UDP-N-acetylenolpyruvoylglucosamine reductase | proton + Nicotinamide adenine dinucleotide phosphate - reduced + UDP-N-acetyl-3-O-(1-carboxyvinyl)-D-glucosamine → Nicotinamide adenine dinucleotide phosphate + UDP-N-acetylmuramate | cytosol | 1.1.1.158 | SEEM8286_RS38110 | -
UDP-N-acetylmuramoyl-L-alanine synthetase | L-alanine + ATP + UDP-N-acetylmuramate → ADP + proton + hydrogenphosphate + UDP-N-acetylmuramoyl-L-alanine | cytosol | 6.3.2.8 | SEEM8286_RS26230 | -
UDP-N-acetylmuramoyl-L-alanyl-D-glutamate synthetase | ATP + D-Glutamate + UDP-N-acetylmuramoyl-L-alanine → ADP + proton + hydrogenphosphate + UDP-N-acetylmuramoyl-L-alanyl-D-glutamate | cytosol | 6.3.2.9 | SEEM8286_RS26215 | -
UDP-N-acetylmuramoyl-L-alanyl-D-glutamyl-meso-2,6-diaminopimelate synthetase | meso-2,6-Diaminoheptanedioate + ATP + UDP-N-acetylmuramoyl-L-alanyl-D-glutamate → ADP + proton + hydrogenphosphate + UDP-N-acetylmuramoyl-L-alanyl-D-gamma-glutamyl-meso-2,6-diaminopimelate | cytosol | 6.3.2.13 | SEEM8286_RS26200 | -
UDP-N-acetylmuramoyl-L-alanyl-D-glutamyl-meso-2,6-diaminopimeloyl-D-alanyl-D-alanine synthetase | D-Alanyl-D-alanine + ATP + UDP-N-acetylmuramoyl-L-alanyl-D-gamma-glutamyl-meso-2,6-diaminopimelate → ADP + proton + hydrogenphosphate + UDP-N-acetylmuramoyl-L-alanyl-D-glutamyl-meso-2,6-diaminopimeloyl-D-alanyl-D-alanine | cytosol | 6.3.2.15 | - | -
phospho-N-acetylmuramoyl-pentapeptide-transferase (meso-2,6-diaminopimelate) | Undecaprenyl phosphate + UDP-N-acetylmuramoyl-L-alanyl-D-glutamyl-meso-2,6-diaminopimeloyl-D-alanyl-D-alanine → Undecaprenyl-diphospho-N-acetylmuramoyl-L-alanyl-D-glutamyl-meso-2,6-diaminopimeloyl-D-alanyl-D-alanine + UMP | cytosol | 2.7.8.13 | SEEM8286_RS26210 | -
UDP-N-acetylglucosamine-N-acetylmuramyl-(pentapeptide)pyrophosphoryl-undecaprenol N-acetylglucosamine transferase | UDP-N-acetyl-alpha-D-glucosamine(2-) + Undecaprenyl-diphospho-N-acetylmuramoyl-L-alanyl-D-glutamyl-meso-2,6-diaminopimeloyl-D-alanyl-D-alanine → proton + Undecaprenyl-diphospho-N-acetylmuramoyl-(N-acetylglucosamine)-L-ala-D-glu-meso-2,6-diaminopimeloyl-D-ala-D-ala + UDP | cytosol | 2.4.1.227 | SEEM8286_RS26225 | -
glutamine synthetase (uaagmda) | ATP + Ammonium + Undecaprenyl-diphospho-N-acetylmuramoyl-(N-acetylglucosamine)-L-ala-D-glu-meso-2,6-diaminopimeloyl-D-ala-D-ala → ADP + proton + hydrogenphosphate + Undecaprenyl-diphospho-N-acetylmuramoyl-(N-acetylglucosamine)-L-alanyl-D-glutaminyl-meso-2,6-diaminopimeloyl-D-alanyl-D-alanine | cytosol | 6.3.1.2 | SEEM8286_RS37240 | -
Peptidoglycan subunit synthesis | Peptidoglycan polymer (n-1 subunits) + proton + Undecaprenyl-diphospho-N-acetylmuramoyl-(N-acetylglucosamine)-L-ala-D-glu-meso-2,6-diaminopimeloyl-D-ala-D-ala → Peptidoglycan polymer (n subunits) + Carbon dioxide + Undecaprenyl diphosphate | cytosol | - | SEEM8286_RS31895 or SEEM8286_RS26565 | -
undecaprenyl-diphosphatase | Water + Undecaprenyl diphosphate → proton + hydrogenphosphate + Undecaprenyl phosphate | cytosol | 3.6.1.27 | SEEM8286_RS27745 | -
UDP-N-acetylglucosamine:undecaprenylphosphate N-acetylglucosamine -1-phosphate transferase | UDP-N-acetyl-alpha-D-glucosamine(2-) + Undecaprenyl phosphate → UMP + Undecaprenyl diphospho N-acetyl-glucosamine | cytosol | 2.7.8.33 | SEEM8286_RS37440 | -
phospho-N-acetylmuramoyl-pentapeptide-transferase (gamma-glutamate) | UDP-N-acetylmuramoyl-L-alanyl-gamma-D-glutamyl-L-lysyl-D-alanyl-D-alanine + Undecaprenyl phosphate → Undecaprenyl-diphospho-N-acetylmuramoyl-L-alanyl-gamma-D-glutamyl-L-lysyl-D-alanyl-D-alanine + UMP | cytosol | 2.7.8.13 | SEEM8286_RS26210 | -
UDP-N-acetylglucosamine-N-acetylmuramyl-(pentapeptide)pyrophosphoryl-undecaprenol N-acetylglucosamine transferase | Undecaprenyl-diphospho-N-acetylmuramoyl-L-alanyl-gamma-D-glutamyl-L-lysyl-D-alanyl-D-alanine + UDP-N-acetyl-alpha-D-glucosamine(2-) → proton + Undecaprenyl-diphospho-N-acetylmuramoyl-(N-acetylglucosamine)-L-alanyl-gamma-D-glutamyl-L-lysyl-D-alanyl-D-alanine + UDP | cytosol | 2.4.1.227 | SEEM8286_RS26225 | -
glutamine synthetase (uaaGgla) | ATP + Ammonium + Undecaprenyl-diphospho-N-acetylmuramoyl-(N-acetylglucosamine)-L-alanyl-gamma-D-glutamyl-L-lysyl-D-alanyl-D-alanine → ADP + proton + hydrogenphosphate + Undecaprenyl-diphospho-N-acetylmuramoyl-(N-acetylglucosamine)-L-alanyl-D-isoglutaminyl-L-lysyl-D-alanyl-D-alanine | cytosol | 6.3.1.2 | SEEM8286_RS37240 | -
Undecaprenyl diphosphate synthase | Farnesyl diphosphate + 8 Isopentenyl diphosphate → 8 Diphosphate + Undecaprenyl diphosphate | cytosol | 2.5.1.31 | SEEM8286_RS26690 | -
URFGTT | 2-Octaprenyl-6-methoxy-1,4-benzoquinone + S-Adenosyl-L-methionine → 2-Octaprenyl-3-methyl-6-methoxy-1,4-benzoquinone + S-Adenosyl-L-homocysteine + proton | cytosol | 2.1.1.- | 882868.3.3002_13.peg | -

Subsystem: Cell wall biosynthesis